AGORA2 Staphylococcus aureus M0173: Exchange/demand reaction
Organism: Staphylococcus aureus M0173
183 reactions and 112 genes.

- ATP + H2O -> ADP + H+ + phosphate in the cytosol. Demand for ATP, Cytosolic, no gene assigned.
- -> DNA replication in the cytosol. DNA replication, encoded by SWU_RS15315 and SWU_RS08430 and SWU_RS15420 and SWU_RS08435 and SWU_RS08415 and unknown gene and SWU_RS10555 and SWU_RS14755 and SWU_RS15750 and SWU_RS15870 and SWU_RS04525 and (SWU_RS12430 or SWU_RS10130 or SWU_RS05380) and unknown gene and SWU_RS10595 and SWU_RS14145 and SWU_RS15425 and SWU_RS16315 and SWU_RS08410 and SWU_RS14230 and SWU_RS04530 and SWU_RS16405 and SWU_RS14750 and SWU_RS14035.
- -> Protein biosynthesis in the cytosol. Protein biosynthesis, encoded by SWU_RS06045 and SWU_RS06065 and SWU_RS06095 and SWU_RS16090 and SWU_RS14095 and SWU_RS06125 and SWU_RS10980 and SWU_RS06110 and SWU_RS11290 and SWU_RS06140 and SWU_RS06115 and SWU_RS06085 and SWU_RS10905 and SWU_RS14055 and SWU_RS16030 and SWU_RS05495 and SWU_RS06055 and SWU_RS06075 and SWU_RS06040 and SWU_RS06020 and SWU_RS05970 and SWU_RS10950 and SWU_RS15865 and SWU_RS10625 and SWU_RS04500 and SWU_RS15815 and SWU_RS10945 and SWU_RS06060 and SWU_RS10955 and SWU_RS06015 and (SWU_RS0103420 or SWU_RS10760) and SWU_RS06120 and SWU_RS16535 and SWU_RS06105 and (SWU_RS06070 or SWU_RS14665) and SWU_RS10135 and SWU_RS06130 and SWU_RS06000 and SWU_RS06010 and SWU_RS16165 and unknown gene and SWU_RS12975 and SWU_RS05975 and SWU_RS06100 and SWU_RS06135 and SWU_RS13940 and SWU_RS04510 and SWU_RS14260 and SWU_RS13660 and SWU_RS10720 and SWU_RS16485 and unknown gene and SWU_RS16095 and SWU_RS14345 and SWU_RS08405 and SWU_RS16680 and SWU_RS13605 and SWU_RS16295 and SWU_RS04505 and SWU_RS10895 and SWU_RS16290 and SWU_RS10985 and SWU_RS16310 and SWU_RS16220 and unknown gene and SWU_RS10125 and SWU_RS13655 and SWU_RS08450 and SWU_RS14180 and SWU_RS06050 and SWU_RS06080 and (SWU_RS17995 or SWU_RS14660 or SWU_RS15695) and SWU_RS14165 and SWU_RS16175 and SWU_RS06090 and SWU_RS15225 and SWU_RS08480.
- -> RNA transcription in the cytosol. RNA transcription, encoded by unknown gene and SWU_RS14140 and SWU_RS15745 and SWU_RS10965 and SWU_RS14310 and SWU_RS10970 and SWU_RS08505 and SWU_RS08400 and SWU_RS15240 and unknown gene and SWU_RS06005 and SWU_RS14175 and SWU_RS08510.
Boundary reactions, cytosol, leaves the system: 4-Hydroxy-benzyl alcohol; 5-deoxyribose; 5-Methylthio-D-ribose; S-Adenosyl-4-methylthio-2-oxobutanoate; Hydroquinone; Sodium; Biotin; 5-Deoxyadenosine; teichuronic acid (GlcA + GalNac, 45 repeating unit).
Boundary reactions, cytosol, both ways: 4,5-dihydroxy-2,3-pentanedione; Produced biomass; Peptidoglycan polymer (n-1 subunits); Sulfur.
Boundary reactions, extracellular space, both ways: 2-Oxobutanoate; 5-Aminosalicylic Acid (Mesalamine); 7-Aminoclonazepam; Acetate; N-Acetyl-5-Aminosalicylic Acid; Acetaldehyde; N-acetyl-D-glucosamine; N-Acetylisoniazid; N-acetylneuraminate; (R)-Acetoin; Adenine; Adenosine; Adenosylcobalamin; 2-Oxoglutarate; D-alanine; L-alanine; L-alanyl-L-aspartate; L-alanyl-L-glutamine; L-alanyl-L-glutamate; L-alanylglycine; L-alanyl-L-histidine; L-alanyl-L-leucine; L-alanyl-L-threonine; 7-Amino Nitrozepam; L-arabinose; Arbutin; L-arginine; Arsenobetaine; arsenite; arsenate; L-aspartate; Biotin; benzoate; Benzamide; calcium(2+); Cob(I)alamin; Cadmium; L-cysteinylglycine; Chloramphenicol; Choline; Choline sulfate; Citrate; Chloride; Carbon dioxide; Co2+; L-Carnitine; crotonobetaine; Cu2+; L-cysteine; Cytidine; Clonazepam; 2-deoxyadenosine; Deoxycytidine; Gemcitabine; 2,2-Difluorodeoxyuridine; Deoxyguanosine; Diacetyl; Deoxyinosine; 2-deoxy-D-ribose; Deoxyuridine; Ethanol; formaldehyde; Fe2+; Fe3+; Ferrichrome; Folate; Formate; D-Fructose; L-Fucose 1-phosphate; D-Glucose 6-phosphate; D-Galactose; galactitol; D-Glucosamine; gamma-butyrobetaine; D-glucose; D-gluconate; L-glutamine; L-glutamate; Glycine; Glycyl-L-asparagine; Glycyl-L-aspartate; glycine betaine; Glycerol; Glycerol 3-phosphate; Gly-Cys; Glycyl-L-glutamine; Glycyl-L-glutamate; Glycylleucine; Glycyl-L-methionine; Glycylphenylalanine; Glycylproline; Glycyl-L-tyrosine; proton; Water; Hydrogen sulfide; Hg2+; L-histidine; L-isoleucine; Inosine; Isoniazid; potassium; D-lactate; L-lactate; Lactose; L-leucine; L-lysine; L-malate; Maltose; Maltohexaose; maltotriose; D-Mannose; D-Mannose 6-phosphate; methanol; D-Methionine; L-methionine; L-methionyl-L-alanine; L-methionine-R-sulfoxide; L-Methionine Sulfoxide; magnesium; Mn2+; D-Mannitol; Menaquinone 7; Menaquinone 8; Sodium; Nicotinate; Nicotinamide; Nitrosochloramphenicol; Ammonium; nickel; Nitrite; Nitrate; Nitrazepam, Benzalin, Neozepam; O2; Ornithine; Lead; Protoheme; hydrogenphosphate; Pimelate; (R)-Pantothenate; Diphosphate; L-proline; Putrescine; R406; R788 (Fostamatinib); D-ribose; Riboflavin; Salicin; D-glucitol; D-serine; L-serine.
Boundary reactions, extracellular space, both ways: Siroheme; sulfate; Spermidine; Succinate; Sucrose; Thiamin; Thymidine; trimethylamine; Trimethylamine N-oxide; Trehalose; uracil; Urea; Uridine; L-valine; Xanthine; Zinc.

Genes: SWU_RS15315, SWU_RS08430, SWU_RS15420, SWU_RS08435, SWU_RS08415, SWU_RS10555, SWU_RS14755, SWU_RS15750, SWU_RS15870, SWU_RS04525, SWU_RS12430, SWU_RS10130, SWU_RS05380, SWU_RS10595, SWU_RS14145, SWU_RS15425, SWU_RS16315, SWU_RS08410, SWU_RS14230, SWU_RS04530, SWU_RS16405, SWU_RS14750, SWU_RS14035, SWU_RS06045, SWU_RS06065, SWU_RS06095, SWU_RS16090, SWU_RS14095, SWU_RS06125, SWU_RS10980, SWU_RS06110, SWU_RS11290, SWU_RS06140, SWU_RS06115, SWU_RS06085, SWU_RS10905, SWU_RS14055, SWU_RS16030, SWU_RS05495, SWU_RS06055, SWU_RS06075, SWU_RS06040, SWU_RS06020, SWU_RS05970, SWU_RS10950, SWU_RS15865, SWU_RS10625, SWU_RS04500, SWU_RS15815, SWU_RS10945, SWU_RS06060, SWU_RS10955, SWU_RS06015, SWU_RS0103420, SWU_RS10760, SWU_RS06120, SWU_RS16535, SWU_RS06105, SWU_RS06070, SWU_RS14665, SWU_RS10135, SWU_RS06130, SWU_RS06000, SWU_RS06010, SWU_RS16165, SWU_RS12975, SWU_RS05975, SWU_RS06100, SWU_RS06135, SWU_RS13940, SWU_RS04510, SWU_RS14260, SWU_RS13660, SWU_RS10720, SWU_RS16485, SWU_RS16095, SWU_RS14345, SWU_RS08405, SWU_RS16680, SWU_RS13605, SWU_RS16295, SWU_RS04505, SWU_RS10895, SWU_RS16290, SWU_RS10985, SWU_RS16310, SWU_RS16220, SWU_RS10125, SWU_RS13655, SWU_RS08450, SWU_RS14180, SWU_RS06050, SWU_RS06080, SWU_RS17995, SWU_RS14660, SWU_RS15695, SWU_RS14165, SWU_RS16175, SWU_RS06090, SWU_RS15225, SWU_RS08480, SWU_RS14140, SWU_RS15745, SWU_RS10965, SWU_RS14310, SWU_RS10970, SWU_RS08505, SWU_RS08400, SWU_RS15240, SWU_RS06005, SWU_RS14175, SWU_RS08510